ecModel (SysBioChalmers/EnzymeConstrained_humanModels): Carnitine shuttle (mitochondrial) (part 1 of 2)
Organism: Homo sapiens
427 reactions and 7 genes.

1. HMR_0160
   L-carnitine [cytosol] + O-butanoylcarnitine [mitochondria] => L-carnitine [mitochondria] + O-butanoylcarnitine [cytosol]
   Genes: SLC25A20

2. HMR_0162
   L-carnitine [mitochondria] + L-octanoylcarnitine [cytosol] => L-carnitine [cytosol] + L-octanoylcarnitine [mitochondria]
   Genes: SLC25A20

3. HMR_2596
   L-carnitine [cytosol] + O-propanoylcarnitine [mitochondria] => L-carnitine [mitochondria] + O-propanoylcarnitine [cytosol]
   Genes: SLC25A20 or SLC25A29

4. HMR_2592
   L-carnitine [mitochondria] + O-acetylcarnitine [cytosol] => L-carnitine [cytosol] + O-acetylcarnitine [mitochondria]
   Genes: SLC25A20 or SLC25A29

5. HMR 2603
   dodecanoylcarnitine [mitochondria] + L-carnitine [cytosol] => dodecanoylcarnitine [cytosol] + L-carnitine [mitochondria]
   Genes: SLC22A1 or SLC25A20 or SLC25A29 or SLC22A4

6. (reversible)
   dodecanoylcarnitine [cytosol] + L-carnitine [mitochondria] => dodecanoylcarnitine [mitochondria] + L-carnitine [cytosol]
   Genes: SLC22A1 or SLC25A20 or SLC25A29 or SLC22A4

7. (arm)
   CoA + dodecanoylcarnitine => pmet_HMR_2604  (mitochondria)
   Genes: CRAT or CPT2

8. (No1)
   7.215e-06 prot_P43155 [extracellular] + pmet_HMR_2604 [mitochondria] => lauroyl-CoA [mitochondria] + L-carnitine [mitochondria]
   Genes: CRAT

9. (reversible) (arm)
   lauroyl-CoA + L-carnitine => pmet_HMR_2604_REV  (mitochondria)
   Genes: CRAT or CPT2

10. (reversible) (No1)
   7.215e-06 prot_P43155 [extracellular] + pmet_HMR_2604_REV [mitochondria] => CoA [mitochondria] + dodecanoylcarnitine [mitochondria]
   Genes: CRAT

11. (reversible) (No2)
   0.0057438 prot_P23786 [extracellular] + pmet_HMR_2604_REV [mitochondria] => CoA [mitochondria] + dodecanoylcarnitine [mitochondria]
   Genes: CPT2

12. HMR_2600
   L-carnitine [mitochondria] + malonyl-carnitin [cytosol] => L-carnitine [cytosol] + malonyl-carnitin [mitochondria]
   Genes: SLC22A1 or SLC25A20 or SLC25A29 or SLC22A4

13. HMR_2606
   L-carnitine [cytosol] + tridecanoylcarnitine [mitochondria] => L-carnitine [mitochondria] + tridecanoylcarnitine [cytosol]
   Genes: SLC22A1 or SLC25A20 or SLC25A29 or SLC22A4

14. HMR 2667
   (9E)-octadecenoylcarnitine [cytosol] + L-carnitine [mitochondria] => (9E)-octadecenoylcarnitine [mitochondria] + L-carnitine [cytosol]
   Genes: SLC22A1 or SLC25A20 or SLC25A29 or SLC22A4

15. (reversible)
   (9E)-octadecenoylcarnitine [mitochondria] + L-carnitine [cytosol] => (9E)-octadecenoylcarnitine [cytosol] + L-carnitine [mitochondria]
   Genes: SLC22A1 or SLC25A20 or SLC25A29 or SLC22A4

16. HMR 2673
   (6Z,9Z)-octadecadienoylcarnitine [cytosol] + L-carnitine [mitochondria] => (6Z,9Z)-octadecadienoylcarnitine [mitochondria] + L-carnitine [cytosol]
   Genes: SLC22A1 or SLC25A20 or SLC25A29 or SLC22A4

17. (reversible)
   (6Z,9Z)-octadecadienoylcarnitine [mitochondria] + L-carnitine [cytosol] => (6Z,9Z)-octadecadienoylcarnitine [cytosol] + L-carnitine [mitochondria]
   Genes: SLC22A1 or SLC25A20 or SLC25A29 or SLC22A4

18. HMR 2691
   (8Z,11Z)-eicosadienoylcarnitine [cytosol] + L-carnitine [mitochondria] => (8Z,11Z)-eicosadienoylcarnitine [mitochondria] + L-carnitine [cytosol]
   Genes: SLC22A1 or SLC25A20 or SLC25A29 or SLC22A4

19. (reversible)
   (8Z,11Z)-eicosadienoylcarnitine [mitochondria] + L-carnitine [cytosol] => (8Z,11Z)-eicosadienoylcarnitine [cytosol] + L-carnitine [mitochondria]
   Genes: SLC22A1 or SLC25A20 or SLC25A29 or SLC22A4

20. HMR 2695
   (5Z,8Z,11Z)-eicosatrienoylcarnitine [cytosol] + L-carnitine [mitochondria] => (5Z,8Z,11Z)-eicosatrienoylcarnitine [mitochondria] + L-carnitine [cytosol]
   Genes: SLC22A1 or SLC25A20 or SLC25A29 or SLC22A4

21. (reversible)
   (5Z,8Z,11Z)-eicosatrienoylcarnitine [mitochondria] + L-carnitine [cytosol] => (5Z,8Z,11Z)-eicosatrienoylcarnitine [cytosol] + L-carnitine [mitochondria]
   Genes: SLC22A1 or SLC25A20 or SLC25A29 or SLC22A4

22. HMR 2715
   (6Z,9Z,12Z,15Z)-octadecatetraenoylcarnitine [cytosol] + L-carnitine [mitochondria] => (6Z,9Z,12Z,15Z)-octadecatetraenoylcarnitine [mitochondria] + L-carnitine [cytosol]
   Genes: SLC22A1 or SLC25A20 or SLC25A29 or SLC22A4

23. (reversible)
   (6Z,9Z,12Z,15Z)-octadecatetraenoylcarnitine [mitochondria] + L-carnitine [cytosol] => (6Z,9Z,12Z,15Z)-octadecatetraenoylcarnitine [cytosol] + L-carnitine [mitochondria]
   Genes: SLC22A1 or SLC25A20 or SLC25A29 or SLC22A4

24. HMR 2718
   (8Z,11Z,14Z,17Z)-eicosatetraenoylcarnitine [cytosol] + L-carnitine [mitochondria] => (8Z,11Z,14Z,17Z)-eicosatetraenoylcarnitine [mitochondria] + L-carnitine [cytosol]
   Genes: SLC22A1 or SLC25A20 or SLC25A29 or SLC22A4

25. (reversible)
   (8Z,11Z,14Z,17Z)-eicosatetraenoylcarnitine [mitochondria] + L-carnitine [cytosol] => (8Z,11Z,14Z,17Z)-eicosatetraenoylcarnitine [cytosol] + L-carnitine [mitochondria]
   Genes: SLC22A1 or SLC25A20 or SLC25A29 or SLC22A4

26. HMR 2722
   (5Z,8Z,11Z,14Z,17Z)-eicosapentaenoylcarnitine [cytosol] + L-carnitine [mitochondria] => (5Z,8Z,11Z,14Z,17Z)-eicosapentaenoylcarnitine [mitochondria] + L-carnitine [cytosol]
   Genes: SLC22A1 or SLC25A20 or SLC25A29 or SLC22A4

27. (reversible)
   (5Z,8Z,11Z,14Z,17Z)-eicosapentaenoylcarnitine [mitochondria] + L-carnitine [cytosol] => (5Z,8Z,11Z,14Z,17Z)-eicosapentaenoylcarnitine [cytosol] + L-carnitine [mitochondria]
   Genes: SLC22A1 or SLC25A20 or SLC25A29 or SLC22A4

28. HMR 2727
   (7Z,10Z,13Z,16Z,19Z)-docosapentaenoylcarnitine [cytosol] + L-carnitine [mitochondria] => (7Z,10Z,13Z,16Z,19Z)-docosapentaenoylcarnitine [mitochondria] + L-carnitine [cytosol]
   Genes: SLC22A1 or SLC25A20 or SLC25A29 or SLC22A4

29. (reversible)
   (7Z,10Z,13Z,16Z,19Z)-docosapentaenoylcarnitine [mitochondria] + L-carnitine [cytosol] => (7Z,10Z,13Z,16Z,19Z)-docosapentaenoylcarnitine [cytosol] + L-carnitine [mitochondria]
   Genes: SLC22A1 or SLC25A20 or SLC25A29 or SLC22A4

30. HMR 2734
   (11Z,14Z,17Z)-eicosatrienoylcarnitine [cytosol] + L-carnitine [mitochondria] => (11Z,14Z,17Z)-eicosatrienoylcarnitine [mitochondria] + L-carnitine [cytosol]
   Genes: SLC22A1 or SLC25A20 or SLC25A29 or SLC22A4

31. (reversible)
   (11Z,14Z,17Z)-eicosatrienoylcarnitine [mitochondria] + L-carnitine [cytosol] => (11Z,14Z,17Z)-eicosatrienoylcarnitine [cytosol] + L-carnitine [mitochondria]
   Genes: SLC22A1 or SLC25A20 or SLC25A29 or SLC22A4

32. HMR 2737
   13,16,19-docosatrienoylcarnitine [cytosol] + L-carnitine [mitochondria] => 13,16,19-docosatrienoylcarnitine [mitochondria] + L-carnitine [cytosol]
   Genes: SLC22A1 or SLC25A20 or SLC25A29 or SLC22A4

33. (reversible)
   13,16,19-docosatrienoylcarnitine [mitochondria] + L-carnitine [cytosol] => 13,16,19-docosatrienoylcarnitine [cytosol] + L-carnitine [mitochondria]
   Genes: SLC22A1 or SLC25A20 or SLC25A29 or SLC22A4

34. HMR 2740
   10,13,16,19-docosatetraenoylcarnitine [cytosol] + L-carnitine [mitochondria] => 10,13,16,19-docosatetraenoylcarnitine [mitochondria] + L-carnitine [cytosol]
   Genes: SLC22A1 or SLC25A20 or SLC25A29 or SLC22A4

35. (reversible)
   10,13,16,19-docosatetraenoylcarnitine [mitochondria] + L-carnitine [cytosol] => 10,13,16,19-docosatetraenoylcarnitine [cytosol] + L-carnitine [mitochondria]
   Genes: SLC22A1 or SLC25A20 or SLC25A29 or SLC22A4

36. HMR 2764
   (4Z,7Z,10Z,13Z,16Z)-docosapentaenoylcarnitine [cytosol] + L-carnitine [mitochondria] => (4Z,7Z,10Z,13Z,16Z)-docosapentaenoylcarnitine [mitochondria] + L-carnitine [cytosol]
   Genes: SLC22A1 or SLC25A20 or SLC25A29 or SLC22A4

37. (reversible)
   (4Z,7Z,10Z,13Z,16Z)-docosapentaenoylcarnitine [mitochondria] + L-carnitine [cytosol] => (4Z,7Z,10Z,13Z,16Z)-docosapentaenoylcarnitine [cytosol] + L-carnitine [mitochondria]
   Genes: SLC22A1 or SLC25A20 or SLC25A29 or SLC22A4

38. HMR 2772
   (13Z,16Z)-docosadienoylcarnitine [cytosol] + L-carnitine [mitochondria] => (13Z,16Z)-docosadienoylcarnitine [mitochondria] + L-carnitine [cytosol]
   Genes: SLC22A1 or SLC25A20 or SLC25A29 or SLC22A4

39. (reversible)
   (13Z,16Z)-docosadienoylcarnitine [mitochondria] + L-carnitine [cytosol] => (13Z,16Z)-docosadienoylcarnitine [cytosol] + L-carnitine [mitochondria]
   Genes: SLC22A1 or SLC25A20 or SLC25A29 or SLC22A4

40. HMR 2775
   10,13,16-docosatrienoylcarnitine [cytosol] + L-carnitine [mitochondria] => 10,13,16-docosatrienoylcarnitine [mitochondria] + L-carnitine [cytosol]
   Genes: SLC22A1 or SLC25A20 or SLC25A29 or SLC22A4

41. (reversible)
   10,13,16-docosatrienoylcarnitine [mitochondria] + L-carnitine [cytosol] => 10,13,16-docosatrienoylcarnitine [cytosol] + L-carnitine [mitochondria]
   Genes: SLC22A1 or SLC25A20 or SLC25A29 or SLC22A4

42. HMR_3519
   4(R),8-dimethyl-nonanoyl-CoA + L-carnitine => 4,8-dimethylnonanoylcarnitine + CoA  (mitochondria)

43. (reversible)
   4,8-dimethylnonanoylcarnitine + CoA => 4(R),8-dimethyl-nonanoyl-CoA + L-carnitine  (mitochondria)

44. HMR 3520
   4,8-dimethylnonanoylcarnitine [cytosol] + L-carnitine [mitochondria] => 4,8-dimethylnonanoylcarnitine [mitochondria] + L-carnitine [cytosol]

45. (reversible)
   4,8-dimethylnonanoylcarnitine [mitochondria] + L-carnitine [cytosol] => 4,8-dimethylnonanoylcarnitine [cytosol] + L-carnitine [mitochondria]

46. (reversible)
   L-carnitine [mitochondria] + O-butanoylcarnitine [cytosol] => L-carnitine [cytosol] + O-butanoylcarnitine [mitochondria]
   Genes: SLC25A20

47. HMR 2609
   L-carnitine [cytosol] + tetradecanoylcarnitine [mitochondria] => L-carnitine [mitochondria] + tetradecanoylcarnitine [cytosol]
   Genes: SLC22A1 or SLC25A20 or SLC25A29 or SLC22A4

48. (reversible)
   L-carnitine [mitochondria] + O-propanoylcarnitine [cytosol] => L-carnitine [cytosol] + O-propanoylcarnitine [mitochondria]
   Genes: SLC25A20 or SLC25A29

49. HMR_2612
   L-carnitine [cytosol] + tetradecenoylcarnitine(5) [mitochondria] => L-carnitine [mitochondria] + tetradecenoylcarnitine(5) [cytosol]
   Genes: SLC22A1 or SLC25A20 or SLC25A29 or SLC22A4

50. (reversible)
   L-carnitine [mitochondria] + tridecanoylcarnitine [cytosol] => L-carnitine [cytosol] + tridecanoylcarnitine [mitochondria]
   Genes: SLC22A1 or SLC25A20 or SLC25A29 or SLC22A4

51. HMR_2616
   L-carnitine [cytosol] + tetradecenoylcarnitine(7) [mitochondria] => L-carnitine [mitochondria] + tetradecenoylcarnitine(7) [cytosol]
   Genes: SLC22A1 or SLC25A20 or SLC25A29 or SLC22A4

52. (reversible)
   L-carnitine [mitochondria] + tetradecanoylcarnitine [cytosol] => L-carnitine [cytosol] + tetradecanoylcarnitine [mitochondria]
   Genes: SLC22A1 or SLC25A20 or SLC25A29 or SLC22A4

53. HMR 2621
   L-carnitine [cytosol] + tetradecenoylcarnitine(9) [mitochondria] => L-carnitine [mitochondria] + tetradecenoylcarnitine(9) [cytosol]
   Genes: SLC22A1 or SLC25A20 or SLC25A29 or SLC22A4

54. (reversible)
   L-carnitine [mitochondria] + tetradecenoylcarnitine(5) [cytosol] => L-carnitine [cytosol] + tetradecenoylcarnitine(5) [mitochondria]
   Genes: SLC22A1 or SLC25A20 or SLC25A29 or SLC22A4

55. HMR 2624
   L-carnitine [cytosol] + pentadecanoylcarnitine [mitochondria] => L-carnitine [mitochondria] + pentadecanoylcarnitine [cytosol]
   Genes: SLC22A1 or SLC25A20 or SLC25A29 or SLC22A4

56. (reversible)
   L-carnitine [mitochondria] + tetradecenoylcarnitine(7) [cytosol] => L-carnitine [cytosol] + tetradecenoylcarnitine(7) [mitochondria]
   Genes: SLC22A1 or SLC25A20 or SLC25A29 or SLC22A4

57. HMR_2629
   L-carnitine [cytosol] + L-palmitoylcarnitine [mitochondria] => L-carnitine [mitochondria] + L-palmitoylcarnitine [cytosol]
   Genes: SLC22A1 or SLC25A20 or SLC25A29 or SLC22A4

58. (reversible)
   L-carnitine [mitochondria] + tetradecenoylcarnitine(9) [cytosol] => L-carnitine [cytosol] + tetradecenoylcarnitine(9) [mitochondria]
   Genes: SLC22A1 or SLC25A20 or SLC25A29 or SLC22A4

59. HMR 2634
   hexadecenoylcarnitine(9) [mitochondria] + L-carnitine [cytosol] => hexadecenoylcarnitine(9) [cytosol] + L-carnitine [mitochondria]
   Genes: SLC22A1 or SLC25A20 or SLC25A29 or SLC22A4

60. (reversible)
   hexadecenoylcarnitine(9) [cytosol] + L-carnitine [mitochondria] => hexadecenoylcarnitine(9) [mitochondria] + L-carnitine [cytosol]
   Genes: SLC22A1 or SLC25A20 or SLC25A29 or SLC22A4

61. (reversible) (arm)
   CoA + hexadecenoylcarnitine(9) => pmet_HMR_2635_REV  (mitochondria)
   Genes: CRAT or CPT2

62. (reversible) (No1)
   7.215e-06 prot_P43155 [extracellular] + pmet_HMR_2635_REV [mitochondria] => 7-hexadecenoyl-CoA [mitochondria] + L-carnitine [mitochondria]
   Genes: CRAT

63. (arm)
   7-hexadecenoyl-CoA + L-carnitine => pmet_HMR_2635  (mitochondria)
   Genes: CRAT or CPT2

64. (No1)
   7.215e-06 prot_P43155 [extracellular] + pmet_HMR_2635 [mitochondria] => CoA [mitochondria] + hexadecenoylcarnitine(9) [mitochondria]
   Genes: CRAT

65. (No2)
   0.0057438 prot_P23786 [extracellular] + pmet_HMR_2635 [mitochondria] => CoA [mitochondria] + hexadecenoylcarnitine(9) [mitochondria]
   Genes: CPT2

66. (reversible)
   L-carnitine [mitochondria] + pentadecanoylcarnitine [cytosol] => L-carnitine [cytosol] + pentadecanoylcarnitine [mitochondria]
   Genes: SLC22A1 or SLC25A20 or SLC25A29 or SLC22A4

67. HMR_2638
   L-carnitine [cytosol] + palmitoleoyl-carnitine [mitochondria] => L-carnitine [mitochondria] + palmitoleoyl-carnitine [cytosol]
   Genes: SLC22A1 or SLC25A20 or SLC25A29 or SLC22A4

68. (reversible)
   L-carnitine [mitochondria] + L-palmitoylcarnitine [cytosol] => L-carnitine [cytosol] + L-palmitoylcarnitine [mitochondria]
   Genes: SLC22A1 or SLC25A20 or SLC25A29 or SLC22A4

69. HMR 2644
   heptadecanoylcarnitine [mitochondria] + L-carnitine [cytosol] => heptadecanoylcarnitine [cytosol] + L-carnitine [mitochondria]
   Genes: SLC22A1 or SLC25A20 or SLC25A29 or SLC22A4

70. (reversible)
   heptadecanoylcarnitine [cytosol] + L-carnitine [mitochondria] => heptadecanoylcarnitine [mitochondria] + L-carnitine [cytosol]
   Genes: SLC22A1 or SLC25A20 or SLC25A29 or SLC22A4

71. (arm)
   CoA + heptadecanoylcarnitine => pmet_HMR_2646  (mitochondria)
   Genes: CRAT or CPT2

72. (No1)
   7.215e-06 prot_P43155 [extracellular] + pmet_HMR_2646 [mitochondria] => heptadecanoyl-CoA [mitochondria] + L-carnitine [mitochondria]
   Genes: CRAT

73. (reversible) (arm)
   heptadecanoyl-CoA + L-carnitine => pmet_HMR_2646_REV  (mitochondria)
   Genes: CRAT or CPT2

74. (reversible) (No1)
   7.215e-06 prot_P43155 [extracellular] + pmet_HMR_2646_REV [mitochondria] => CoA [mitochondria] + heptadecanoylcarnitine [mitochondria]
   Genes: CRAT

75. (reversible) (No2)
   0.0057438 prot_P23786 [extracellular] + pmet_HMR_2646_REV [mitochondria] => CoA [mitochondria] + heptadecanoylcarnitine [mitochondria]
   Genes: CPT2

76. (reversible)
   L-carnitine [mitochondria] + palmitoleoyl-carnitine [cytosol] => L-carnitine [cytosol] + palmitoleoyl-carnitine [mitochondria]
   Genes: SLC22A1 or SLC25A20 or SLC25A29 or SLC22A4

77. HMR 2649
   heptadecenoylcarnitine(7) [mitochondria] + L-carnitine [cytosol] => heptadecenoylcarnitine(7) [cytosol] + L-carnitine [mitochondria]
   Genes: SLC22A1 or SLC25A20 or SLC25A29 or SLC22A4

78. (reversible)
   heptadecenoylcarnitine(7) [cytosol] + L-carnitine [mitochondria] => heptadecenoylcarnitine(7) [mitochondria] + L-carnitine [cytosol]
   Genes: SLC22A1 or SLC25A20 or SLC25A29 or SLC22A4

79. (reversible) (arm)
   CoA + heptadecenoylcarnitine(7) => pmet_HMR_2650_REV  (mitochondria)
   Genes: CRAT or CPT2

80. (reversible) (No1)
   7.215e-06 prot_P43155 [extracellular] + pmet_HMR_2650_REV [mitochondria] => (10Z)-heptadecenoyl-CoA [mitochondria] + L-carnitine [mitochondria]
   Genes: CRAT

81. (arm)
   (10Z)-heptadecenoyl-CoA + L-carnitine => pmet_HMR_2650  (mitochondria)
   Genes: CRAT or CPT2

82. (No1)
   7.215e-06 prot_P43155 [extracellular] + pmet_HMR_2650 [mitochondria] => CoA [mitochondria] + heptadecenoylcarnitine(7) [mitochondria]
   Genes: CRAT

83. (No2)
   0.0057438 prot_P23786 [extracellular] + pmet_HMR_2650 [mitochondria] => CoA [mitochondria] + heptadecenoylcarnitine(7) [mitochondria]
   Genes: CPT2

84. (reversible)
   heptadecenoylcarnitine(8) [cytosol] + L-carnitine [mitochondria] => heptadecenoylcarnitine(8) [mitochondria] + L-carnitine [cytosol]
   Genes: SLC22A1 or SLC25A20 or SLC25A29 or SLC22A4

85. HMR 2652
   heptadecenoylcarnitine(8) [mitochondria] + L-carnitine [cytosol] => heptadecenoylcarnitine(8) [cytosol] + L-carnitine [mitochondria]
   Genes: SLC22A1 or SLC25A20 or SLC25A29 or SLC22A4

86. (reversible)
   L-carnitine [mitochondria] + stearoylcarnitine [cytosol] => L-carnitine [cytosol] + stearoylcarnitine [mitochondria]
   Genes: SLC22A1 or SLC25A20 or SLC25A29 or SLC22A4

87. HMR_2655
   L-carnitine [cytosol] + stearoylcarnitine [mitochondria] => L-carnitine [mitochondria] + stearoylcarnitine [cytosol]
   Genes: SLC22A1 or SLC25A20 or SLC25A29 or SLC22A4

88. (reversible)
   L-carnitine [mitochondria] + octadecenoylcarnitine(5) [cytosol] => L-carnitine [cytosol] + octadecenoylcarnitine(5) [mitochondria]
   Genes: SLC22A1 or SLC25A20 or SLC25A29 or SLC22A4

89. HMR_2658
   L-carnitine [cytosol] + octadecenoylcarnitine(5) [mitochondria] => L-carnitine [mitochondria] + octadecenoylcarnitine(5) [cytosol]
   Genes: SLC22A1 or SLC25A20 or SLC25A29 or SLC22A4

90. (reversible)
   L-carnitine [mitochondria] + octadecenoylcarnitine(7) [cytosol] => L-carnitine [cytosol] + octadecenoylcarnitine(7) [mitochondria]
   Genes: SLC22A1 or SLC25A20 or SLC25A29 or SLC22A4

91. HMR 2661
   L-carnitine [cytosol] + octadecenoylcarnitine(7) [mitochondria] => L-carnitine [mitochondria] + octadecenoylcarnitine(7) [cytosol]
   Genes: SLC22A1 or SLC25A20 or SLC25A29 or SLC22A4

92. (reversible)
   L-carnitine [mitochondria] + L-oleoylcarnitine [cytosol] => L-carnitine [cytosol] + L-oleoylcarnitine [mitochondria]
   Genes: SLC22A1 or SLC25A20 or SLC25A29 or SLC22A4

93. HMR_2664
   L-carnitine [cytosol] + L-oleoylcarnitine [mitochondria] => L-carnitine [mitochondria] + L-oleoylcarnitine [cytosol]
   Genes: SLC22A1 or SLC25A20 or SLC25A29 or SLC22A4

94. (reversible)
   L-carnitine [mitochondria] + octadecenoylcarnitine(11) [cytosol] => L-carnitine [cytosol] + octadecenoylcarnitine(11) [mitochondria]
   Genes: SLC22A1 or SLC25A20 or SLC25A29 or SLC22A4

95. HMR 2670
   L-carnitine [cytosol] + octadecenoylcarnitine(11) [mitochondria] => L-carnitine [mitochondria] + octadecenoylcarnitine(11) [cytosol]
   Genes: SLC22A1 or SLC25A20 or SLC25A29 or SLC22A4

96. (reversible)
   L-carnitine [mitochondria] + nonadecanoylcarnitine [cytosol] => L-carnitine [cytosol] + nonadecanoylcarnitine [mitochondria]
   Genes: SLC22A1 or SLC25A20 or SLC25A29 or SLC22A4

97. HMR 2676
   L-carnitine [cytosol] + nonadecanoylcarnitine [mitochondria] => L-carnitine [mitochondria] + nonadecanoylcarnitine [cytosol]
   Genes: SLC22A1 or SLC25A20 or SLC25A29 or SLC22A4

98. (reversible)
   eicosanoylcarnitine [cytosol] + L-carnitine [mitochondria] => eicosanoylcarnitine [mitochondria] + L-carnitine [cytosol]
   Genes: SLC22A1 or SLC25A20 or SLC25A29 or SLC22A4

99. HMR 2679
   eicosanoylcarnitine [mitochondria] + L-carnitine [cytosol] => eicosanoylcarnitine [cytosol] + L-carnitine [mitochondria]
   Genes: SLC22A1 or SLC25A20 or SLC25A29 or SLC22A4

100. (reversible)
   eicosenoylcarnitine(7) [cytosol] + L-carnitine [mitochondria] => eicosenoylcarnitine(7) [mitochondria] + L-carnitine [cytosol]
   Genes: SLC22A1 or SLC25A20 or SLC25A29 or SLC22A4

101. HMR 2682
   eicosenoylcarnitine(7) [mitochondria] + L-carnitine [cytosol] => eicosenoylcarnitine(7) [cytosol] + L-carnitine [mitochondria]
   Genes: SLC22A1 or SLC25A20 or SLC25A29 or SLC22A4

102. (reversible)
   eicosenoylcarnitine(9) [cytosol] + L-carnitine [mitochondria] => eicosenoylcarnitine(9) [mitochondria] + L-carnitine [cytosol]
   Genes: SLC22A1 or SLC25A20 or SLC25A29 or SLC22A4

103. HMR 2685
   eicosenoylcarnitine(9) [mitochondria] + L-carnitine [cytosol] => eicosenoylcarnitine(9) [cytosol] + L-carnitine [mitochondria]
   Genes: SLC22A1 or SLC25A20 or SLC25A29 or SLC22A4

104. (reversible)
   eicosenoylcarnitine(11) [cytosol] + L-carnitine [mitochondria] => eicosenoylcarnitine(11) [mitochondria] + L-carnitine [cytosol]
   Genes: SLC22A1 or SLC25A20 or SLC25A29 or SLC22A4

105. HMR 2688
   eicosenoylcarnitine(11) [mitochondria] + L-carnitine [cytosol] => eicosenoylcarnitine(11) [cytosol] + L-carnitine [mitochondria]
   Genes: SLC22A1 or SLC25A20 or SLC25A29 or SLC22A4

106. (reversible)
   heneicosanoylcarnitine [cytosol] + L-carnitine [mitochondria] => heneicosanoylcarnitine [mitochondria] + L-carnitine [cytosol]
   Genes: SLC22A1 or SLC25A20 or SLC25A29 or SLC22A4

107. HMR 2700
   heneicosanoylcarnitine [mitochondria] + L-carnitine [cytosol] => heneicosanoylcarnitine [cytosol] + L-carnitine [mitochondria]
   Genes: SLC22A1 or SLC25A20 or SLC25A29 or SLC22A4

108. (reversible)
   docosanoylcarnitine [cytosol] + L-carnitine [mitochondria] => docosanoylcarnitine [mitochondria] + L-carnitine [cytosol]
   Genes: SLC22A1 or SLC25A20 or SLC25A29 or SLC22A4

109. HMR 2703
   docosanoylcarnitine [mitochondria] + L-carnitine [cytosol] => docosanoylcarnitine [cytosol] + L-carnitine [mitochondria]
   Genes: SLC22A1 or SLC25A20 or SLC25A29 or SLC22A4

110. (reversible)
   docosenoylcarnitine [cytosol] + L-carnitine [mitochondria] => docosenoylcarnitine [mitochondria] + L-carnitine [cytosol]
   Genes: SLC22A1 or SLC25A20 or SLC25A29 or SLC22A4

111. HMR 2706
   docosenoylcarnitine [mitochondria] + L-carnitine [cytosol] => docosenoylcarnitine [cytosol] + L-carnitine [mitochondria]
   Genes: SLC22A1 or SLC25A20 or SLC25A29 or SLC22A4

112. (reversible)
   docosenoylcarnitine(11) [cytosol] + L-carnitine [mitochondria] => docosenoylcarnitine(11) [mitochondria] + L-carnitine [cytosol]
   Genes: SLC22A1 or SLC25A20 or SLC25A29 or SLC22A4

113. HMR 2709
   docosenoylcarnitine(11) [mitochondria] + L-carnitine [cytosol] => docosenoylcarnitine(11) [cytosol] + L-carnitine [mitochondria]
   Genes: SLC22A1 or SLC25A20 or SLC25A29 or SLC22A4

114. (reversible)
   L-carnitine [mitochondria] + octadecatrienoylcarnitine [cytosol] => L-carnitine [cytosol] + octadecatrienoylcarnitine [mitochondria]
   Genes: SLC22A1 or SLC25A20 or SLC25A29 or SLC22A4

115. HMR 2712
   L-carnitine [cytosol] + octadecatrienoylcarnitine [mitochondria] => L-carnitine [mitochondria] + octadecatrienoylcarnitine [cytosol]
   Genes: SLC22A1 or SLC25A20 or SLC25A29 or SLC22A4

116. (reversible)
   docosahexaenoylcarnitine [cytosol] + L-carnitine [mitochondria] => docosahexaenoylcarnitine [mitochondria] + L-carnitine [cytosol]
   Genes: SLC22A1 or SLC25A20 or SLC25A29 or SLC22A4

117. HMR 2731
   docosahexaenoylcarnitine [mitochondria] + L-carnitine [cytosol] => docosahexaenoylcarnitine [cytosol] + L-carnitine [mitochondria]
   Genes: SLC22A1 or SLC25A20 or SLC25A29 or SLC22A4

118. (reversible)
   L-carnitine [mitochondria] + linoleic-carnitine [cytosol] => L-carnitine [cytosol] + linoleic-carnitine [mitochondria]
   Genes: SLC22A1 or SLC25A20 or SLC25A29 or SLC22A4

119. HMR_2744
   L-carnitine [cytosol] + linoleic-carnitine [mitochondria] => L-carnitine [mitochondria] + linoleic-carnitine [cytosol]
   Genes: SLC22A1 or SLC25A20 or SLC25A29 or SLC22A4

120. (reversible)
   gamma-linolenoylcarnitine [cytosol] + L-carnitine [mitochondria] => gamma-linolenoylcarnitine [mitochondria] + L-carnitine [cytosol]
   Genes: SLC22A1 or SLC25A20 or SLC25A29 or SLC22A4

121. HMR_2748
   gamma-linolenoylcarnitine [mitochondria] + L-carnitine [cytosol] => gamma-linolenoylcarnitine [cytosol] + L-carnitine [mitochondria]
   Genes: SLC22A1 or SLC25A20 or SLC25A29 or SLC22A4

122. (reversible)
   eicosatrienoylcarnitine [cytosol] + L-carnitine [mitochondria] => eicosatrienoylcarnitine [mitochondria] + L-carnitine [cytosol]
   Genes: SLC22A1 or SLC25A20 or SLC25A29 or SLC22A4

123. HMR 2753
   eicosatrienoylcarnitine [mitochondria] + L-carnitine [cytosol] => eicosatrienoylcarnitine [cytosol] + L-carnitine [mitochondria]
   Genes: SLC22A1 or SLC25A20 or SLC25A29 or SLC22A4

124. (reversible)
   arachidonyl-carnitine [cytosol] + L-carnitine [mitochondria] => arachidonyl-carnitine [mitochondria] + L-carnitine [cytosol]
   Genes: SLC22A1 or SLC25A20 or SLC25A29 or SLC22A4

125. HMR 2757
   arachidonyl-carnitine [mitochondria] + L-carnitine [cytosol] => arachidonyl-carnitine [cytosol] + L-carnitine [mitochondria]
   Genes: SLC22A1 or SLC25A20 or SLC25A29 or SLC22A4

126. (reversible)
   L-carnitine [mitochondria] + ocosatetraenoylcarnitine [cytosol] => L-carnitine [cytosol] + ocosatetraenoylcarnitine [mitochondria]
   Genes: SLC22A1 or SLC25A20 or SLC25A29 or SLC22A4

127. HMR 2760
   L-carnitine [cytosol] + ocosatetraenoylcarnitine [mitochondria] => L-carnitine [mitochondria] + ocosatetraenoylcarnitine [cytosol]
   Genes: SLC22A1 or SLC25A20 or SLC25A29 or SLC22A4

128. (reversible)
   eicosadienoylcarnitine [cytosol] + L-carnitine [mitochondria] => eicosadienoylcarnitine [mitochondria] + L-carnitine [cytosol]
   Genes: SLC22A1 or SLC25A20 or SLC25A29 or SLC22A4

129. HMR 2769
   eicosadienoylcarnitine [mitochondria] + L-carnitine [cytosol] => eicosadienoylcarnitine [cytosol] + L-carnitine [mitochondria]
   Genes: SLC22A1 or SLC25A20 or SLC25A29 or SLC22A4

130. (arm)
   (9E)-tetradecenoyl-CoA + L-carnitine => pmet_HMR_2613  (mitochondria)
   Genes: CRAT or CPT2

131. (No1)
   7.215e-06 prot_P43155 [extracellular] + pmet_HMR_2613 [mitochondria] => CoA [mitochondria] + tetradecenoylcarnitine(5) [mitochondria]
   Genes: CRAT

132. (reversible) (arm)
   CoA + tetradecenoylcarnitine(5) => pmet_HMR_2613_REV  (mitochondria)
   Genes: CRAT or CPT2

133. (reversible) (No1)
   7.215e-06 prot_P43155 [extracellular] + pmet_HMR_2613_REV [mitochondria] => (9E)-tetradecenoyl-CoA [mitochondria] + L-carnitine [mitochondria]
   Genes: CRAT

134. (arm)
   (7Z)-tetradecenoyl-CoA + L-carnitine => pmet_HMR_2618  (mitochondria)
   Genes: CRAT or CPT2

135. (No1)
   7.215e-06 prot_P43155 [extracellular] + pmet_HMR_2618 [mitochondria] => CoA [mitochondria] + tetradecenoylcarnitine(7) [mitochondria]
   Genes: CRAT

136. (reversible) (arm)
   CoA + tetradecenoylcarnitine(7) => pmet_HMR_2618_REV  (mitochondria)
   Genes: CRAT or CPT2

137. (reversible) (No1)
   7.215e-06 prot_P43155 [extracellular] + pmet_HMR_2618_REV [mitochondria] => (7Z)-tetradecenoyl-CoA [mitochondria] + L-carnitine [mitochondria]
   Genes: CRAT

138. (arm)
   5-tetradecenoyl-CoA + L-carnitine => pmet_HMR_2622  (mitochondria)
   Genes: CRAT or CPT2

139. (No1)
   7.215e-06 prot_P43155 [extracellular] + pmet_HMR_2622 [mitochondria] => CoA [mitochondria] + tetradecenoylcarnitine(9) [mitochondria]
   Genes: CRAT

140. (reversible) (arm)
   CoA + tetradecenoylcarnitine(9) => pmet_HMR_2622_REV  (mitochondria)
   Genes: CRAT or CPT2

141. (reversible) (No1)
   7.215e-06 prot_P43155 [extracellular] + pmet_HMR_2622_REV [mitochondria] => 5-tetradecenoyl-CoA [mitochondria] + L-carnitine [mitochondria]
   Genes: CRAT

142. (arm)
   9-heptadecenoyl-CoA + L-carnitine => pmet_HMR_2653  (mitochondria)
   Genes: CRAT or CPT2

143. (No1)
   7.215e-06 prot_P43155 [extracellular] + pmet_HMR_2653 [mitochondria] => CoA [mitochondria] + heptadecenoylcarnitine(8) [mitochondria]
   Genes: CRAT

144. (reversible) (arm)
   CoA + heptadecenoylcarnitine(8) => pmet_HMR_2653_REV  (mitochondria)
   Genes: CRAT or CPT2

145. (reversible) (No1)
   7.215e-06 prot_P43155 [extracellular] + pmet_HMR_2653_REV [mitochondria] => 9-heptadecenoyl-CoA [mitochondria] + L-carnitine [mitochondria]
   Genes: CRAT

146. (arm)
   (13Z)-octadecenoyl-CoA + L-carnitine => pmet_HMR_2659  (mitochondria)
   Genes: CRAT or CPT2

147. (No1)
   7.215e-06 prot_P43155 [extracellular] + pmet_HMR_2659 [mitochondria] => CoA [mitochondria] + octadecenoylcarnitine(5) [mitochondria]
   Genes: CRAT

148. (reversible) (arm)
   CoA + octadecenoylcarnitine(5) => pmet_HMR_2659_REV  (mitochondria)
   Genes: CRAT or CPT2

149. (reversible) (No1)
   7.215e-06 prot_P43155 [extracellular] + pmet_HMR_2659_REV [mitochondria] => (13Z)-octadecenoyl-CoA [mitochondria] + L-carnitine [mitochondria]
   Genes: CRAT

150. (arm)
   (9E)-octadecenoyl-CoA + L-carnitine => pmet_HMR_2668  (mitochondria)
   Genes: CRAT or CPT2

151. (No1)
   7.215e-06 prot_P43155 [extracellular] + pmet_HMR_2668 [mitochondria] => (9E)-octadecenoylcarnitine [mitochondria] + CoA [mitochondria]
   Genes: CRAT

152. (reversible) (arm)
   (9E)-octadecenoylcarnitine + CoA => pmet_HMR_2668_REV  (mitochondria)
   Genes: CRAT or CPT2

153. (reversible) (No1)
   7.215e-06 prot_P43155 [extracellular] + pmet_HMR_2668_REV [mitochondria] => (9E)-octadecenoyl-CoA [mitochondria] + L-carnitine [mitochondria]
   Genes: CRAT

154. (arm)
   (7Z)-octadecenoyl-CoA + L-carnitine => pmet_HMR_2671  (mitochondria)
   Genes: CRAT or CPT2

155. (No1)
   7.215e-06 prot_P43155 [extracellular] + pmet_HMR_2671 [mitochondria] => CoA [mitochondria] + octadecenoylcarnitine(11) [mitochondria]
   Genes: CRAT

156. (reversible) (arm)
   CoA + octadecenoylcarnitine(11) => pmet_HMR_2671_REV  (mitochondria)
   Genes: CRAT or CPT2

157. (reversible) (No1)
   7.215e-06 prot_P43155 [extracellular] + pmet_HMR_2671_REV [mitochondria] => (7Z)-octadecenoyl-CoA [mitochondria] + L-carnitine [mitochondria]
   Genes: CRAT

158. (arm)
   (6Z,9Z)-octadecadienoyl-CoA + L-carnitine => pmet_HMR_2674  (mitochondria)
   Genes: CRAT or CPT2

159. (No1)
   7.215e-06 prot_P43155 [extracellular] + pmet_HMR_2674 [mitochondria] => (6Z,9Z)-octadecadienoylcarnitine [mitochondria] + CoA [mitochondria]
   Genes: CRAT

160. (reversible) (arm)
   (6Z,9Z)-octadecadienoylcarnitine + CoA => pmet_HMR_2674_REV  (mitochondria)
   Genes: CRAT or CPT2

161. (reversible) (No1)
   7.215e-06 prot_P43155 [extracellular] + pmet_HMR_2674_REV [mitochondria] => (6Z,9Z)-octadecadienoyl-CoA [mitochondria] + L-carnitine [mitochondria]
   Genes: CRAT

162. (arm)
   (13Z)-eicosenoyl-CoA + L-carnitine => pmet_HMR_2683  (mitochondria)
   Genes: CRAT or CPT2

163. (No1)
   7.215e-06 prot_P43155 [extracellular] + pmet_HMR_2683 [mitochondria] => CoA [mitochondria] + eicosenoylcarnitine(7) [mitochondria]
   Genes: CRAT

164. (reversible) (arm)
   CoA + eicosenoylcarnitine(7) => pmet_HMR_2683_REV  (mitochondria)
   Genes: CRAT or CPT2

165. (reversible) (No1)
   7.215e-06 prot_P43155 [extracellular] + pmet_HMR_2683_REV [mitochondria] => (13Z)-eicosenoyl-CoA [mitochondria] + L-carnitine [mitochondria]
   Genes: CRAT

166. (arm)
   (11Z)-eicosenoyl-CoA + L-carnitine => pmet_HMR_2686  (mitochondria)
   Genes: CRAT or CPT2

167. (No1)
   7.215e-06 prot_P43155 [extracellular] + pmet_HMR_2686 [mitochondria] => CoA [mitochondria] + eicosenoylcarnitine(9) [mitochondria]
   Genes: CRAT

168. (reversible) (arm)
   CoA + eicosenoylcarnitine(9) => pmet_HMR_2686_REV  (mitochondria)
   Genes: CRAT or CPT2

169. (reversible) (No1)
   7.215e-06 prot_P43155 [extracellular] + pmet_HMR_2686_REV [mitochondria] => (11Z)-eicosenoyl-CoA [mitochondria] + L-carnitine [mitochondria]
   Genes: CRAT

170. (arm)
   9-eicosenoyl-CoA + L-carnitine => pmet_HMR_2689  (mitochondria)
   Genes: CRAT or CPT2

171. (No1)
   7.215e-06 prot_P43155 [extracellular] + pmet_HMR_2689 [mitochondria] => CoA [mitochondria] + eicosenoylcarnitine(11) [mitochondria]
   Genes: CRAT

172. (reversible) (arm)
   CoA + eicosenoylcarnitine(11) => pmet_HMR_2689_REV  (mitochondria)
   Genes: CRAT or CPT2

173. (reversible) (No1)
   7.215e-06 prot_P43155 [extracellular] + pmet_HMR_2689_REV [mitochondria] => 9-eicosenoyl-CoA [mitochondria] + L-carnitine [mitochondria]
   Genes: CRAT

174. (arm)
   (8Z,11Z)-eicosadienoyl-CoA + L-carnitine => pmet_HMR_2692  (mitochondria)
   Genes: CRAT or CPT2

175. (No1)
   7.215e-06 prot_P43155 [extracellular] + pmet_HMR_2692 [mitochondria] => (8Z,11Z)-eicosadienoylcarnitine [mitochondria] + CoA [mitochondria]
   Genes: CRAT

176. (reversible) (arm)
   (8Z,11Z)-eicosadienoylcarnitine + CoA => pmet_HMR_2692_REV  (mitochondria)
   Genes: CRAT or CPT2

177. (reversible) (No1)
   7.215e-06 prot_P43155 [extracellular] + pmet_HMR_2692_REV [mitochondria] => (8Z,11Z)-eicosadienoyl-CoA [mitochondria] + L-carnitine [mitochondria]
   Genes: CRAT

178. (arm)
   (5Z,8Z,11Z)-eicosatrienoyl-CoA + L-carnitine => pmet_HMR_2697  (mitochondria)
   Genes: CRAT or CPT2

179. (No1)
   7.215e-06 prot_P43155 [extracellular] + pmet_HMR_2697 [mitochondria] => (5Z,8Z,11Z)-eicosatrienoylcarnitine [mitochondria] + CoA [mitochondria]
   Genes: CRAT

180. (reversible) (arm)
   (5Z,8Z,11Z)-eicosatrienoylcarnitine + CoA => pmet_HMR_2697_REV  (mitochondria)
   Genes: CRAT or CPT2

181. (reversible) (No1)
   7.215e-06 prot_P43155 [extracellular] + pmet_HMR_2697_REV [mitochondria] => (5Z,8Z,11Z)-eicosatrienoyl-CoA [mitochondria] + L-carnitine [mitochondria]
   Genes: CRAT

182. (arm)
   (13Z)-docosenoyl-CoA + L-carnitine => pmet_HMR_2707  (mitochondria)
   Genes: CRAT or CPT2

183. (No1)
   7.215e-06 prot_P43155 [extracellular] + pmet_HMR_2707 [mitochondria] => CoA [mitochondria] + docosenoylcarnitine [mitochondria]
   Genes: CRAT

184. (reversible) (arm)
   CoA + docosenoylcarnitine => pmet_HMR_2707_REV  (mitochondria)
   Genes: CRAT or CPT2

185. (reversible) (No1)
   7.215e-06 prot_P43155 [extracellular] + pmet_HMR_2707_REV [mitochondria] => (13Z)-docosenoyl-CoA [mitochondria] + L-carnitine [mitochondria]
   Genes: CRAT

186. (arm)
   (11Z)-docosenoyl-CoA + L-carnitine => pmet_HMR_2710  (mitochondria)
   Genes: CRAT or CPT2

187. (No1)
   7.215e-06 prot_P43155 [extracellular] + pmet_HMR_2710 [mitochondria] => CoA [mitochondria] + docosenoylcarnitine(11) [mitochondria]
   Genes: CRAT

188. (reversible) (arm)
   CoA + docosenoylcarnitine(11) => pmet_HMR_2710_REV  (mitochondria)
   Genes: CRAT or CPT2

189. (reversible) (No1)
   7.215e-06 prot_P43155 [extracellular] + pmet_HMR_2710_REV [mitochondria] => (11Z)-docosenoyl-CoA [mitochondria] + L-carnitine [mitochondria]
   Genes: CRAT

190. (arm)
   (6Z,9Z,12Z,15Z)-octadecatetraenoyl-CoA + L-carnitine => pmet_HMR_2716  (mitochondria)
   Genes: CRAT or CPT2

191. (No1)
   7.215e-06 prot_P43155 [extracellular] + pmet_HMR_2716 [mitochondria] => (6Z,9Z,12Z,15Z)-octadecatetraenoylcarnitine [mitochondria] + CoA [mitochondria]
   Genes: CRAT

192. (reversible) (arm)
   (6Z,9Z,12Z,15Z)-octadecatetraenoylcarnitine + CoA => pmet_HMR_2716_REV  (mitochondria)
   Genes: CRAT or CPT2

193. (reversible) (No1)
   7.215e-06 prot_P43155 [extracellular] + pmet_HMR_2716_REV [mitochondria] => (6Z,9Z,12Z,15Z)-octadecatetraenoyl-CoA [mitochondria] + L-carnitine [mitochondria]
   Genes: CRAT

194. (arm)
   (8Z,11Z,14Z,17Z)-eicosatetraenoyl-CoA + L-carnitine => pmet_HMR_2719  (mitochondria)
   Genes: CRAT or CPT2

195. (No1)
   7.215e-06 prot_P43155 [extracellular] + pmet_HMR_2719 [mitochondria] => (8Z,11Z,14Z,17Z)-eicosatetraenoylcarnitine [mitochondria] + CoA [mitochondria]
   Genes: CRAT

196. (reversible) (arm)
   (8Z,11Z,14Z,17Z)-eicosatetraenoylcarnitine + CoA => pmet_HMR_2719_REV  (mitochondria)
   Genes: CRAT or CPT2

197. (reversible) (No1)
   7.215e-06 prot_P43155 [extracellular] + pmet_HMR_2719_REV [mitochondria] => (8Z,11Z,14Z,17Z)-eicosatetraenoyl-CoA [mitochondria] + L-carnitine [mitochondria]
   Genes: CRAT

198. (arm)
   (5Z,8Z,11Z,14Z,17Z)-eicosapentaenoyl-CoA + L-carnitine => pmet_HMR_2724  (mitochondria)
   Genes: CRAT or CPT2

199. (No1)
   7.215e-06 prot_P43155 [extracellular] + pmet_HMR_2724 [mitochondria] => (5Z,8Z,11Z,14Z,17Z)-eicosapentaenoylcarnitine [mitochondria] + CoA [mitochondria]
   Genes: CRAT

200. (reversible) (arm)
   (5Z,8Z,11Z,14Z,17Z)-eicosapentaenoylcarnitine + CoA => pmet_HMR_2724_REV  (mitochondria)
   Genes: CRAT or CPT2

201. (reversible) (No1)
   7.215e-06 prot_P43155 [extracellular] + pmet_HMR_2724_REV [mitochondria] => (5Z,8Z,11Z,14Z,17Z)-eicosapentaenoyl-CoA [mitochondria] + L-carnitine [mitochondria]
   Genes: CRAT

202. (arm)
   (7Z,10Z,13Z,16Z,19Z)-docosapentaenoyl-CoA + L-carnitine => pmet_HMR_2729  (mitochondria)
   Genes: CRAT or CPT2